One subsystem of KBase model GCF_000024405.1, a genome-scale metabolic model of Sebaldella termitidis ATCC 33386: 8 reactions and 6 genes.
The model file names no subsystems; reactions are grouped by the subsystem or pathway that their identifiers have in BiGG, VMH, KEGG or MetaCyc, so a group may be only a fragment of its pathway.

1. acetyl-CoA:3-methyl-2-oxobutanoate C-acetyltransferase (thioester-hydrolysing, carboxymethyl-forming), EC 2.3.3.13, 4.1.3.12
   H2O + Acetyl-CoA + 3-Methyl-2-oxobutanoate => CoA + H+ + 2-Isopropylmalate  (cytosol)
   Genes: STERM_RS00510

2. 2-Isopropylmalate hydro-lyase, EC 4.2.1.33
   2-Isopropylmalate <=> H2O + 2-Isopropylmaleate  (cytosol)
   Genes: STERM_RS00540 or STERM_RS00525 or (STERM_RS00525 and STERM_RS00540)

3. 3-Isopropylmalate hydro-lyase, EC 4.2.1.33
   3-Isopropylmalate <=> H2O + 2-Isopropylmaleate  (cytosol)
   Genes: STERM_RS00540 or STERM_RS00525 or (STERM_RS00525 and STERM_RS00540)

4. (S)-2-Aceto-2-hydroxybutanoate:NADP+ oxidoreductase (isomerizing), EC 1.1.1.86, 5.4.99.3
   2-Aceto-2-hydroxybutanoate <=> (R)-3-Hydroxy-3-methyl-2-oxopentanoate  (cytosol)
   Genes: STERM_RS00555

5. (R)-2,3-Dihydroxy-3-methylpentanoate:NADP+ oxidoreductase (isomerizing), EC 1.1.1.86
   NADP + 2,3-Dihydroxy-3-methylvalerate <=> NADPH + H+ + (R)-3-Hydroxy-3-methyl-2-oxopentanoate  (cytosol)
   Genes: STERM_RS00555

6. 3-Isopropylmalate:NAD+ oxidoreductase, EC 1.1.1.85
   NAD + 3-Isopropylmalate <=> NADH + H+ + 2-isopropyl-3-oxosuccinate  (cytosol)
   Genes: STERM_RS00545

7. (R)-2,3-Dihydroxy-3-methylpentanoate hydro-lyase, EC 4.2.1.9
   2,3-Dihydroxy-3-methylvalerate => H2O + 3MOP  (cytosol)
   Genes: STERM_RS00485

8. (R)-2,3-Dihydroxy-3-methylbutanoate:NADP+ oxidoreductase (isomerizing), EC 1.1.1.86
   NADP + 2,3-Dihydroxy-isovalerate <=> NADPH + H+ + 2-Oxo-3-hydroxyisovalerate  (cytosol)
   Genes: STERM_RS00555

Genes: STERM_RS00510, STERM_RS00555, STERM_RS00540, STERM_RS00525, STERM_RS00545, STERM_RS00485

Subsystem: Valine, leucine and isoleucine biosynthesis